2702.526 (emmamglass/bacterialvaginosis_interactions): Riboflavin metabolism
Organism: Gardnerella vaginalis
4 reactions and 3 genes.
The model file names no subsystems; reactions are grouped by the subsystem or pathway that their identifiers have in BiGG, VMH, KEGG or MetaCyc, so a group may be only a fragment of its pathway.
The model names genes by KEGG entries, such as sbr:SY1_23010. These are probably homologs, not this organism's own genes.

reaction | equation | compartment | EC | gene rule | PMID
rxn32424_c: ATP:riboflavin 5'-phosphotransferase | Riboflavin + ATP <-> FMN + ADP | cytosol | 2.7.1.26 | sbr:SY1_23010 or gva:HMPREF0424_0288 | -
rxn33129_c: ATP:FMN adenylyltransferase | ATP + FMN -> FAD + PPi | cytosol | 2.7.7.2 | sbr:SY1_23010 or gva:HMPREF0424_0288 | -
rxn31834_c: 5-amino-6-(5-phosphoribitylamino)uracil phosphatase | 5-Amino-6--5-phosphoribitylaminouracil + H2O -> 4--1-D-Ribitylamino-5-aminouracil + Phosphate | cytosol | 3.1.3.-, 3.1.3.104 | lbw:C3V36_08805 | -
rxn00121_c: FAD nucleotidohydrolase | FAD + H2O -> FMN + AMP + 2 H+ | cytosol | 3.6.1.18, 3.6.1.9 | - | -

Genes: sbr:SY1_23010, gva:HMPREF0424_0288, lbw:C3V36_08805